AGORA2 Enterococcus faecalis D173: Transport, extracellular (part 1 of 2)
Organism: Enterococcus faecalis D173
174 reactions and 177 genes.

1. 1,5-Diaminopentane (cadaverine) export
   1,5-Diaminopentane [cytosol] -> 1,5-Diaminopentane [extracellular space]

2. 2-Oxobutanoate transport via proton symport, reversible
   2-Oxobutanoate [extracellular space] + proton [extracellular space] <-> 2-Oxobutanoate [cytosol] + proton [cytosol]

3. 4-aminobenzoic acid transport via proton symport
   4-Aminobenzoate [extracellular space] + proton [extracellular space] -> 4-Aminobenzoate [cytosol] + proton [cytosol]

4. 5-Fluorouracil transport via Faciliated Diffusion
   5-Fluorouracil [extracellular space] <-> 5-Fluorouracil [cytosol]

5. Acetaldehyde Reversible Transport
   Acetaldehyde [extracellular space] <-> Acetaldehyde [cytosol]

6. N-acetylglucosamine transport via proton symport irreversible
   N-acetyl-D-glucosamine [extracellular space] + proton [extracellular space] -> N-acetyl-D-glucosamine [cytosol] + proton [cytosol]

7. N-Acetyl-D-glucosamine transport via PEP:Pyr PTS, EC 2.7.1.69
   N-acetyl-D-glucosamine [extracellular space] + Phosphoenolpyruvate [cytosol] -> N-acetyl-D-glucosamine 6-phosphate(2-) [cytosol] + Pyruvate [cytosol]
   Genes: WOS_RS06600 and unknown gene and WOS_RS10550 and WOS_RS10550

8. Transport of Pyruvate Reversible via Proton Symport
   proton [extracellular space] + Pyruvate [extracellular space] <-> proton [cytosol] + Pyruvate [cytosol]

9. R acetoin diffusion
   (R)-Acetoin [extracellular space] <-> (R)-Acetoin [cytosol]

10. acetate transporter
   Acetate [extracellular space] <-> Acetate [cytosol]

11. adenine transport in via proton symport
   Adenine [extracellular space] + proton [extracellular space] -> Adenine [cytosol] + proton [cytosol]

12. Adenosine Transport Cnt3
   Adenosine [extracellular space] + proton [extracellular space] <-> Adenosine [cytosol] + proton [cytosol]

13. Adenosylcobalamin transport via ABC system
   Adenosylcobalamin [extracellular space] + ATP [cytosol] + Water [cytosol] -> Adenosylcobalamin [cytosol] + ADP [cytosol] + proton [cytosol] + hydrogenphosphate [cytosol]
   Genes: 1169310.3.1505_56.peg or 1169310.3.1506_55.peg

14. L-alanyl-L-aspartate transport via ABC system
   L-alanyl-L-aspartate [extracellular space] + ATP [cytosol] + Water [cytosol] -> ADP [cytosol] + L-alanyl-L-aspartate [cytosol] + proton [cytosol] + hydrogenphosphate [cytosol]
   Genes: (WOS_RS07505 or WOS_RS16980) or WOS_RS16970 or (WOS_RS16985 or WOS_RS07500) or (WOS_RS16885 or WOS_RS07480 or WOS_RS16695 or WOS_RS07055 or WOS_RS15195 or WOS_RS04300 or WOS_RS11880 or WOS_RS10540)

15. L-alanyl-L-glutamine transport via ABC system
   L-alanyl-L-glutamine [extracellular space] + ATP [cytosol] + Water [cytosol] -> ADP [cytosol] + L-alanyl-L-glutamine [cytosol] + proton [cytosol] + hydrogenphosphate [cytosol]
   Genes: (WOS_RS16980 or WOS_RS07505) or WOS_RS16970 or (WOS_RS07500 or WOS_RS16985) or (WOS_RS04300 or WOS_RS10540 or WOS_RS11880 or WOS_RS07055 or WOS_RS15195 or WOS_RS07480 or WOS_RS16695 or WOS_RS16885)

16. L-alanyl-L-glutamate transport via ABC system
   L-alanyl-L-glutamate [extracellular space] + ATP [cytosol] + Water [cytosol] -> ADP [cytosol] + L-alanyl-L-glutamate [cytosol] + proton [cytosol] + hydrogenphosphate [cytosol]
   Genes: (WOS_RS16980 or WOS_RS07505) or WOS_RS16970 or (WOS_RS07500 or WOS_RS16985) or (WOS_RS04300 or WOS_RS10540 or WOS_RS11880 or WOS_RS07480 or WOS_RS16695 or WOS_RS07055 or WOS_RS15195 or WOS_RS16885)

17. L-alanylglycine transport via ABC system
   L-alanylglycine [extracellular space] + ATP [cytosol] + Water [cytosol] -> ADP [cytosol] + L-alanylglycine [cytosol] + proton [cytosol] + hydrogenphosphate [cytosol]
   Genes: (WOS_RS16980 or WOS_RS07505) or WOS_RS16970 or (WOS_RS16985 or WOS_RS07500) or (WOS_RS16695 or WOS_RS07480 or WOS_RS07055 or WOS_RS15195 or WOS_RS16885 or WOS_RS10540 or WOS_RS04300 or WOS_RS11880)

18. L-alanyl-L-histidine transport via ABC system
   L-alanyl-L-histidine [extracellular space] + ATP [cytosol] + Water [cytosol] -> ADP [cytosol] + L-alanyl-L-histidine [cytosol] + proton [cytosol] + hydrogenphosphate [cytosol]
   Genes: (WOS_RS16980 or WOS_RS07505) or WOS_RS16970 or (WOS_RS07500 or WOS_RS16985) or (WOS_RS16695 or WOS_RS07480 or WOS_RS07055 or WOS_RS15195 or WOS_RS16885 or WOS_RS04300 or WOS_RS10540 or WOS_RS11880)

19. L-alanyl-L-leucine transport via ABC system
   L-alanyl-L-leucine [extracellular space] + ATP [cytosol] + Water [cytosol] -> ADP [cytosol] + L-alanyl-L-leucine [cytosol] + proton [cytosol] + hydrogenphosphate [cytosol]
   Genes: (WOS_RS16980 or WOS_RS07505) or WOS_RS16970 or (WOS_RS16985 or WOS_RS07500) or (WOS_RS10540 or WOS_RS04300 or WOS_RS11880 or WOS_RS16885 or WOS_RS16695 or WOS_RS07480 or WOS_RS07055 or WOS_RS15195)

20. Transport of Alanine via Pat4
   L-alanine [extracellular space] <-> L-alanine [cytosol]
   Genes: 1169310.3.977.peg

21. L-alanyl-L-threonine transport via ABC system
   L-alanyl-L-threonine [extracellular space] + ATP [cytosol] + Water [cytosol] -> ADP [cytosol] + L-alanyl-L-threonine [cytosol] + proton [cytosol] + hydrogenphosphate [cytosol]
   Genes: (WOS_RS16980 or WOS_RS07505) or WOS_RS16970 or (WOS_RS07500 or WOS_RS16985) or (WOS_RS15195 or WOS_RS07055 or WOS_RS07480 or WOS_RS16695 or WOS_RS16885 or WOS_RS11880 or WOS_RS04300 or WOS_RS10540)

22. Allatoin transport in via proton symport
   Allantoin [extracellular space] + proton [extracellular space] <-> Allantoin [cytosol] + proton [cytosol]
   Genes: WOS_RS17750 or WOS_RS16455

23. arbutin transport via PEP:Pyr PTS
   Arbutin [extracellular space] + Phosphoenolpyruvate [cytosol] -> Arbutin 6-phosphate [cytosol] + Pyruvate [cytosol]
   Genes: WOS_RS06600 and (WOS_RS14340 or WOS_RS11005 or WOS_RS05155) and (WOS_RS14340 or WOS_RS05155 or WOS_RS11005) and (WOS_RS11005 or WOS_RS05155 or WOS_RS14340) and unknown gene

24. L-arabinose transport via ABC system, EC 3.6.3.17
   L-arabinose [extracellular space] + ATP [cytosol] + Water [cytosol] -> ADP [cytosol] + L-arabinose [cytosol] + proton [cytosol] + hydrogenphosphate [cytosol]
   Genes: (WOS_RS13235 and WOS_RS13230 and WOS_RS13240) or WOS_RS07635

25. L-arginine transport via ABC system, EC 3.6.3.21
   L-arginine [extracellular space] + ATP [cytosol] + Water [cytosol] -> ADP [cytosol] + L-arginine [cytosol] + proton [cytosol] + hydrogenphosphate [cytosol]
   Genes: 1169310.3.769_30.peg

26. Y+Lat2 Utilized Transport
   L-arginine [extracellular space] + Ornithine [cytosol] <-> L-arginine [cytosol] + Ornithine [extracellular space]
   Genes: 1169310.3.191.peg

27. L arginine transport in via proton symport
   L-arginine [extracellular space] + proton [extracellular space] -> L-arginine [cytosol] + proton [cytosol]

28. arsenobetaine transport in via ABC system
   Arsenobetaine [extracellular space] + ATP [cytosol] + Water [cytosol] -> ADP [cytosol] + Arsenobetaine [cytosol] + proton [cytosol] + hydrogenphosphate [cytosol]
   Genes: WOS_RS14530 and WOS_RS14535 and WOS_RS14535

29. L-asparagine reversible transport via proton symport
   L-asparagine [extracellular space] + proton [extracellular space] <-> L-asparagine [cytosol] + proton [cytosol]

30. L-aspartate reversible transport via proton symport
   L-aspartate [extracellular space] + proton [extracellular space] <-> L-aspartate [cytosol] + proton [cytosol]

31. Calcium transport via proton antiport, irreversible
   calcium(2+) [extracellular space] + proton [cytosol] -> calcium(2+) [cytosol] + proton [extracellular space]

32. Cob(1)alamin transport via ABC system, EC 3.6.3.33
   ATP [cytosol] + Cob(I)alamin [extracellular space] + Water [cytosol] -> ADP [cytosol] + Cob(I)alamin [cytosol] + proton [cytosol] + hydrogenphosphate [cytosol]
   Genes: WOS_RS11160 and WOS_RS11150 and WOS_RS11155 and unknown gene

33. Cob(II)alamin transport via ABC system
   ATP [cytosol] + Cob(II)alamin [extracellular space] + Water [cytosol] -> ADP [cytosol] + Cob(II)alamin [cytosol] + proton [cytosol] + hydrogenphosphate [cytosol]
   Genes: WOS_RS11160 and WOS_RS11150 and WOS_RS11155

34. cadmium transport out via ABC system, EC 3.6.3.3, 3.6.3.46
   ATP [cytosol] + Cadmium [cytosol] + Water [cytosol] -> ADP [cytosol] + Cadmium [extracellular space] + proton [cytosol] + hydrogenphosphate [cytosol]
   Genes: WOS_RS06825 or WOS_RS09950 or WOS_RS07325 or WOS_RS14460 or WOS_RS05290

35. cellobiose transport via PEPPyr PTS
   cellobiose [extracellular space] + Phosphoenolpyruvate [cytosol] -> 6-Phospho-beta-D-glucosyl-(1,4)-D-glucose [cytosol] + Pyruvate [cytosol]
   Genes: ((WOS_RS12055 or WOS_RS08775 or WOS_RS07990 or WOS_RS10640 or WOS_RS05265 or WOS_RS07140 or WOS_RS08020) and WOS_RS08015) or (WOS_RS11775 or WOS_RS07985 or WOS_RS08010 or WOS_RS08770)

36. L-cysteinylglycine transport via ABC system
   ATP [cytosol] + L-cysteinylglycine [extracellular space] + Water [cytosol] -> ADP [cytosol] + L-cysteinylglycine [cytosol] + proton [cytosol] + hydrogenphosphate [cytosol]
   Genes: (WOS_RS07505 or WOS_RS16980) or WOS_RS16970 or (WOS_RS16985 or WOS_RS07500) or (WOS_RS10540 or WOS_RS11880 or WOS_RS04300 or WOS_RS16885 or WOS_RS16695 or WOS_RS07480 or WOS_RS15195 or WOS_RS07055)

37. choline transport via ABC system
   ATP [cytosol] + Choline [extracellular space] + Water [cytosol] -> ADP [cytosol] + Choline [cytosol] + proton [cytosol] + hydrogenphosphate [cytosol]
   Genes: WOS_RS07285 and WOS_RS07280 and WOS_RS07275 and WOS_RS07270

38. Choline ABC transport
   ATP [cytosol] + Choline sulfate [extracellular space] + Water [cytosol] -> ADP [cytosol] + Choline sulfate [cytosol] + proton [cytosol] + hydrogenphosphate [cytosol]
   Genes: WOS_RS07280 and WOS_RS07275 and WOS_RS07270 and WOS_RS07285

39. citrate transport in via proton symport
   Citrate [extracellular space] + proton [extracellular space] -> Citrate [cytosol] + proton [cytosol]

40. CO2 Transporter via Diffusion
   Carbon dioxide [extracellular space] <-> Carbon dioxide [cytosol]

41. cobalt transport in/out via permease (no H+)
   Co2+ [cytosol] <-> Co2+ [extracellular space]
   Genes: WOS_RS07860

42. L-carnitine transport via ABC system
   ATP [cytosol] + L-Carnitine [extracellular space] + Water [cytosol] -> ADP [cytosol] + L-Carnitine [cytosol] + proton [cytosol] + hydrogenphosphate [cytosol]
   Genes: WOS_RS07280 and WOS_RS07275 and WOS_RS07270 and WOS_RS07285

43. cytosine transport in via proton symport
   cytosine [extracellular space] + proton [extracellular space] -> cytosine [cytosol] + proton [cytosol]
   Genes: WOS_RS17750

44. Crotono-betaine ABC transport
   ATP [cytosol] + crotonobetaine [extracellular space] + Water [cytosol] -> ADP [cytosol] + crotonobetaine [cytosol] + proton [cytosol] + hydrogenphosphate [cytosol]
   Genes: WOS_RS14535 and WOS_RS14530 and WOS_RS14535

45. L-cysteine reversible transport via proton symport
   L-cysteine [extracellular space] + proton [extracellular space] <-> L-cysteine [cytosol] + proton [cytosol]

46. Gemcitabine (2,2-difluorodeoxycytidine) Purine nucleoside ABC transporter
   ATP [cytosol] + Gemcitabine [extracellular space] + Water [cytosol] -> ADP [cytosol] + Gemcitabine [cytosol] + proton [cytosol] + hydrogenphosphate [cytosol]
   Genes: 1169310.3.216_22.peg or 1169310.3.217_23.peg or 1169310.3.218_24.peg or 1169310.3.219_25.peg

47. 2,2-Difluorodeoxyuridine export
   2,2-Difluorodeoxyuridine [cytosol] -> 2,2-Difluorodeoxyuridine [extracellular space]
   Genes: 1169310.3.216_22.peg or 1169310.3.217_23.peg or 1169310.3.218_24.peg or 1169310.3.219_25.peg

48. L-Dopa/Dopamine antiport
   L-dopa [extracellular space] + Dopamine [cytosol] <-> L-dopa [cytosol] + Dopamine [extracellular space]
   Genes: 1169310.3.512.peg

49. L-Dopa/Dopamine antiport via Na+ and proton
   L-dopa [extracellular space] + Dopamine [cytosol] + proton [cytosol] + Sodium [extracellular space] <-> L-dopa [cytosol] + Dopamine [extracellular space] + proton [extracellular space] + Sodium [cytosol]
   Genes: 1169310.3.513.peg

50. Deoxyribose transport via ABC system
   ATP [cytosol] + 2-deoxy-D-ribose [extracellular space] + Water [cytosol] -> ADP [cytosol] + 2-deoxy-D-ribose [cytosol] + proton [cytosol] + hydrogenphosphate [cytosol]
   Genes: unknown genes and WOS_RS16270 and unknown gene

51. Ethanolamine transport in via proton symport
   Ethanolamine [extracellular space] + proton [extracellular space] -> Ethanolamine [cytosol] + proton [cytosol]
   Genes: WOS_RS11060

52. ethanol reversible transport via proton symport
   Ethanol [extracellular space] + proton [extracellular space] <-> Ethanol [cytosol] + proton [cytosol]

53. 5-fluorocytosine transport via Faciliated Diffusion
   5-Fluorocytosine [extracellular space] <-> 5-Fluorocytosine [cytosol]

54. iron (II) transport via ABC system
   ATP [cytosol] + Fe2+ [extracellular space] + Water [cytosol] -> ADP [cytosol] + Fe2+ [cytosol] + proton [cytosol] + hydrogenphosphate [cytosol]
   Genes: WOS_RS05875

55. iron (III) transport via ABC system, EC 3.6.3.30
   ATP [cytosol] + Fe3+ [extracellular space] + Water [cytosol] -> ADP [cytosol] + Fe3+ [cytosol] + proton [cytosol] + hydrogenphosphate [cytosol]

56. Ferrichrome transport via ABC module
   ATP [cytosol] + Ferrichrome [extracellular space] + Water [cytosol] -> ADP [cytosol] + Ferrichrome [cytosol] + proton [cytosol] + hydrogenphosphate [cytosol]
   Genes: (unknown gene and (WOS_RS16900 or WOS_RS16905) and WOS_RS16890) or (unknown gene and WOS_RS04695 and unknown genes

57. Folate Transport by ABCa11
   ATP [cytosol] + Folate [cytosol] + Water [cytosol] -> ADP [cytosol] + Folate [extracellular space] + proton [cytosol] + hydrogenphosphate [cytosol]
   Genes: 1169310.3.818_25.peg

58. Folate secretion
   Folate [cytosol] -> Folate [extracellular space]

59. formate transport in via proton symport
   Formate [extracellular space] + proton [extracellular space] <-> Formate [cytosol] + proton [cytosol]
   Genes: WOS_RS16835

60. D-fructose transport via PEP:Pyr PTS
   D-Fructose [extracellular space] + Phosphoenolpyruvate [cytosol] -> D-Fructose 1-phosphate [cytosol] + Pyruvate [cytosol]
   Genes: unknown gene and (WOS_RS10565 or WOS_RS10575 or WOS_RS06630) and (WOS_RS06630 or WOS_RS10570 or WOS_RS10575 or WOS_RS10565) and (WOS_RS06630 or WOS_RS10565 or WOS_RS10575) and WOS_RS06600

61. Transport of D-Fructose via Uniport
   D-Fructose [extracellular space] <-> D-Fructose [cytosol]

62. Galactitol transport via PEP:Pyr PTS
   galactitol [extracellular space] + Phosphoenolpyruvate [cytosol] -> Galactitol 1-phosphate [cytosol] + Pyruvate [cytosol]
   Genes: unknown genes and WOS_RS06600 and unknown genes

63. D-galactose transport via ABC system, EC 3.6.3.17
   ATP [cytosol] + D-Galactose [extracellular space] + Water [cytosol] -> ADP [cytosol] + D-Galactose [cytosol] + proton [cytosol] + hydrogenphosphate [cytosol]

64. D-glucosamine transport via PEP:Pyr PTS
   D-Glucosamine [extracellular space] + Phosphoenolpyruvate [cytosol] -> D-Glucosamine 6-phosphate [cytosol] + Pyruvate [cytosol]
   Genes: unknown gene and WOS_RS06600

65. gbbtn[c] ABC transport
   ATP [cytosol] + gamma-butyrobetaine [extracellular space] + Water [cytosol] -> ADP [cytosol] + gamma-butyrobetaine [cytosol] + proton [cytosol] + hydrogenphosphate [cytosol]
   Genes: WOS_RS14535 and WOS_RS14535 and WOS_RS14530

66. D-gluconate transport via proton symport, reversible
   D-gluconate [extracellular space] + proton [extracellular space] <-> D-gluconate [cytosol] + proton [cytosol]

67. D-glucose transport via ABC system, EC 3.6.3.17
   ATP [cytosol] + D-glucose [extracellular space] + Water [cytosol] -> ADP [cytosol] + D-glucose [cytosol] + proton [cytosol] + hydrogenphosphate [cytosol]
   Genes: (WOS_RS13240 and WOS_RS13235 and WOS_RS13230) or WOS_RS07635

68. D-glucose transport via PEP:Pyr PTS
   D-glucose [extracellular space] + Phosphoenolpyruvate [cytosol] -> D-Glucose 6-phosphate [cytosol] + Pyruvate [cytosol]
   Genes: unknown genes and WOS_RS13765) or (WOS_RS06600 and unknown genes and WOS_RS13765) or ((WOS_RS07730 or WOS_RS04145) and (WOS_RS07730 or WOS_RS04145))

69. L-glutamine transport via ABC system, EC 3.6.3.21
   ATP [cytosol] + L-glutamine [extracellular space] + Water [cytosol] -> ADP [cytosol] + L-glutamine [cytosol] + proton [cytosol] + hydrogenphosphate [cytosol]
   Genes: 1169310.3.1537_24.peg

70. L-glutamate transport via proton symport, reversible
   L-glutamate [extracellular space] + proton [extracellular space] <-> L-glutamate [cytosol] + proton [cytosol]
   Genes: WOS_RS05445

71. Glycyl-L-asparagine transport via ABC system
   ATP [cytosol] + Glycyl-L-asparagine [extracellular space] + Water [cytosol] -> ADP [cytosol] + Glycyl-L-asparagine [cytosol] + proton [cytosol] + hydrogenphosphate [cytosol]
   Genes: (WOS_RS07505 or WOS_RS16980) or WOS_RS16970 or (WOS_RS07500 or WOS_RS16985) or (WOS_RS10540 or WOS_RS11880 or WOS_RS04300 or WOS_RS16695 or WOS_RS07480 or WOS_RS15195 or WOS_RS07055 or WOS_RS16885)

72. Glycyl-L-aspartate transport via ABC system
   ATP [cytosol] + Glycyl-L-aspartate [extracellular space] + Water [cytosol] -> ADP [cytosol] + Glycyl-L-aspartate [cytosol] + proton [cytosol] + hydrogenphosphate [cytosol]
   Genes: (WOS_RS16980 or WOS_RS07505) or WOS_RS16970 or (WOS_RS07500 or WOS_RS16985) or (WOS_RS16885 or WOS_RS07055 or WOS_RS15195 or WOS_RS07480 or WOS_RS16695 or WOS_RS04300 or WOS_RS10540 or WOS_RS11880)

73. Glycine betaine transport via ABC system
   ATP [cytosol] + glycine betaine [extracellular space] + Water [cytosol] -> ADP [cytosol] + glycine betaine [cytosol] + proton [cytosol] + hydrogenphosphate [cytosol]
   Genes: (WOS_RS14530 and WOS_RS14535 and WOS_RS14535) or WOS_RS06380 or WOS_RS06385 or WOS_RS14530

74. Gly-Cys ABC transporter
   ATP [cytosol] + Gly-Cys [extracellular space] + Water [cytosol] -> ADP [cytosol] + Gly-Cys [cytosol] + proton [cytosol] + hydrogenphosphate [cytosol]
   Genes: (WOS_RS07505 or WOS_RS16980) or WOS_RS16970 or (WOS_RS07500 or WOS_RS16985) or (WOS_RS11880 or WOS_RS04300 or WOS_RS10540 or WOS_RS07055 or WOS_RS15195 or WOS_RS07480 or WOS_RS16695 or WOS_RS16885)

75. Glycerol Transport via Channel
   Glycerol [cytosol] <-> Glycerol [extracellular space]
   Genes: WOS_RS12400

76. Glycyl-L-glutamine transport via ABC system
   ATP [cytosol] + Glycyl-L-glutamine [extracellular space] + Water [cytosol] -> ADP [cytosol] + Glycyl-L-glutamine [cytosol] + proton [cytosol] + hydrogenphosphate [cytosol]
   Genes: (WOS_RS16980 or WOS_RS07505) or WOS_RS16970 or (WOS_RS07500 or WOS_RS16985) or (WOS_RS16885 or WOS_RS07055 or WOS_RS15195 or WOS_RS07480 or WOS_RS16695 or WOS_RS10540 or WOS_RS11880 or WOS_RS04300)

77. Glycyl-L-glutamate transport via ABC system
   ATP [cytosol] + Glycyl-L-glutamate [extracellular space] + Water [cytosol] -> ADP [cytosol] + Glycyl-L-glutamate [cytosol] + proton [cytosol] + hydrogenphosphate [cytosol]
   Genes: (WOS_RS07505 or WOS_RS16980) or WOS_RS16970 or (WOS_RS16985 or WOS_RS07500) or (WOS_RS10540 or WOS_RS11880 or WOS_RS04300 or WOS_RS16885 or WOS_RS16695 or WOS_RS07480 or WOS_RS07055 or WOS_RS15195)

78. Transport of Glycylleucine by the Apical Pept1 Amino Acid Transporters
   Glycylleucine [extracellular space] + proton [extracellular space] -> Glycylleucine [cytosol] + proton [cytosol]
   Genes: (WOS_RS16980 or WOS_RS07505) or WOS_RS16970 or (WOS_RS07500 or WOS_RS16985) or (WOS_RS04300 or WOS_RS11880 or WOS_RS10540 or WOS_RS16885 or WOS_RS15195 or WOS_RS07055 or WOS_RS07480 or WOS_RS16695)

79. Glycyl-L-methionine transport via ABC system
   ATP [cytosol] + Glycyl-L-methionine [extracellular space] + Water [cytosol] -> ADP [cytosol] + Glycyl-L-methionine [cytosol] + proton [cytosol] + hydrogenphosphate [cytosol]
   Genes: (WOS_RS16980 or WOS_RS07505) or WOS_RS16970 or (WOS_RS07500 or WOS_RS16985) or (WOS_RS10540 or WOS_RS04300 or WOS_RS11880 or WOS_RS07480 or WOS_RS16695 or WOS_RS07055 or WOS_RS15195 or WOS_RS16885)

80. Glycyl-L-phenylalanine transport via ABC system
   ATP [cytosol] + Glycylphenylalanine [extracellular space] + Water [cytosol] -> ADP [cytosol] + Glycylphenylalanine [cytosol] + proton [cytosol] + hydrogenphosphate [cytosol]
   Genes: (WOS_RS16980 or WOS_RS07505) or WOS_RS16970 or (WOS_RS16985 or WOS_RS07500) or (WOS_RS11880 or WOS_RS04300 or WOS_RS10540 or WOS_RS15195 or WOS_RS07055 or WOS_RS16695 or WOS_RS07480 or WOS_RS16885)

81. Glycyl-L-proline transport via ABC system
   ATP [cytosol] + Glycylproline [extracellular space] + Water [cytosol] -> ADP [cytosol] + Glycylproline [cytosol] + proton [cytosol] + hydrogenphosphate [cytosol]
   Genes: (WOS_RS07505 or WOS_RS16980) or WOS_RS16970 or (WOS_RS16985 or WOS_RS07500) or (WOS_RS16885 or WOS_RS07055 or WOS_RS15195 or WOS_RS16695 or WOS_RS07480 or WOS_RS10540 or WOS_RS11880 or WOS_RS04300)